One subsystem of EMBL GEMs Roseburia hominis A2 183, a genome-scale metabolic model of Roseburia hominis A2 183: 3 reactions and 2 genes.
The model file names no subsystems; reactions are grouped by the subsystem or pathway that their identifiers have in BiGG, VMH, KEGG or MetaCyc, so a group may be only a fragment of its pathway.

- ATP [cytosol] + H2O [cytosol] + Calcium [extracellular space] -> ADP [cytosol] + Calcium [cytosol] + H+ [cytosol] + Phosphate [cytosol]. Calcium transport via ABC system (EC 3.6.3.8), encoded by WP_044025032.1.
- 2 H+ [cytosol] + Nitrate [cytosol] + Ubiquinol-8 [cytosol] -> H2O [cytosol] + Nitrite [cytosol] + Ubiquinone-8 [cytosol] + 2 H+ [periplasm]. Nitrate reductase (Ubiquinol-8) (periplasm), no gene assigned.
- H+ + NADPH + Oxidized thioredoxin -> NADP+ + Reduced thioredoxin in the cytosol. Thioredoxin reductase (NADPH) (EC 1.8.1.9), encoded by WP_044024586.1.

Genes: WP_044025032.1, WP_044024586.1

Subsystem: Oxidative Phosphorylation